Cysteine and methionine metabolism in Bacillus vallismortis
Subsystem of 72361.9 (emmamglass/ProbioticsAndWomensHealth), a genome-scale metabolic model of Bacillus vallismortis. It holds 39 reactions and 52 genes.
The model file names no subsystems; reactions are grouped by the subsystem or pathway that their identifiers have in BiGG, VMH, KEGG or MetaCyc, so a group may be only a fragment of its pathway.
The model names genes by KEGG entries, such as tta:Theth_1508. These are probably homologs, not this organism's own genes.

reaction | equation | compartment | EC | gene rule | PMID
L-Cystine L-Cysteine-Lyase (Deaminating) | L-Cystine + H2O <-> Thiocysteine + NH3 + Pyruvate | cytosol | 4.4.1.1, 4.4.1.8 | tta:Theth_1508 or bst:GYO_1495 or fno:Fnod_0217 or bst:GYO_3432 or bst:GYO_2965 | -
3-Mercaptopyruvate:cyanide sulfurtransferase | Mercaptopyruvate + Sulfite <-> Pyruvate + H2S2O3 | cytosol | 2.8.1.2 | nph:NP_2670A | -
L-Serine hydro-lyase (deaminating) | L-Serine <-> Dehydroalanine + H2O | cytosol | 4.3.1.17 | bss:BSUW23_08155 or bsu:BSU15860 | -
Homoserine O-Succinyltransferase | Succinyl-CoA + L-Homoserine -> CoA + O-Succinyl-L-homoserine | cytosol | 2.3.1.46 | ssyi:EKG83_28255 or bht:DIC78_20540 | -
METBALT-RXN | O-Succinyl-L-homoserine + H2O -> NH3 + Succinate + H+ + 2-Oxobutyrate | cytosol | 2.5.1.48, 4.3.1.- | bss:BSUW23_06010 | -
O-Succinylhomoserine (Thiol)-Lyase | L-Cysteine + O-Succinyl-L-homoserine -> Succinate + H+ + (2R)-2-azaniumyl-4-{[(2R)-2-azaniumyl-2-carboxylatoethyl]sulfanyl}butanoate | cytosol | 2.5.1.48, 4.2.99.9 | bss:BSUW23_06010 | -
Beta-cystathionase | (2R)-2-azaniumyl-4-{[(2R)-2-azaniumyl-2-carboxylatoethyl]sulfanyl}butanoate + H2O -> Homocysteine + NH3 + Pyruvate | cytosol | 4.4.1.8 | tta:Theth_1508 or bst:GYO_1495 or fno:Fnod_0217 or bst:GYO_3432 | -
5-Methyltetrahydropteroyltriglutamate---Homocysteine S-Methyltransferase | 5-Methyltetrahydropteroyltri-L-glutamate + Homocysteine -> Tetrahydropteroyltri-L-glutamate + L-Methionine | cytosol | 2.1.1.14 | bsn:BSn5_10490 or bss:BSUW23_19320 or bst:GYO_1639 | -
L-Methionine methanethiol-lyase (deaminating) | L-Methionine + H2O -> MTTL + NH3 + 2-Oxobutyrate | cytosol | 4.4.1.11 | cbi:CLJ_B0032 or ppun:PP4_08180 | -
L-methionine:oxidized-thioredoxin S-oxidoreductase | trdox + H2O + L-Methionine <-> L-Methionine S-oxide + trdrd | cytosol | 1.8.4.13, 1.8.4.14 | bst:GYO_3210 | -
2-keto-4-methylthiobutyrate transamination | L-Glutamate + 4-methylthio 2-oxobutyrate <-> 2-Oxoglutarate + L-Methionine | cytosol | 2.6.1.5, 2.6.1.57 | balm:BsLM_1439 or anm:GFC28_1481 or mdv:C5Q96_00430 | -
L-Cysteate:2-oxoglutarate aminotransferase | L-Cysteate + 2-Oxoglutarate <-> 3-Sulfopyruvate + L-Glutamate | cytosol | 2.6.1.1 | bst:GYO_1248 or bst:GYO_2463 | -
3-Sulfino-L-Alanine:2-Oxoglutarate Aminotransferase | 3-Sulfinoalanine + 2-Oxoglutarate <-> 3-Sulfinopyruvate + L-Glutamate | cytosol | 2.6.1.1 | bst:GYO_1248 or bst:GYO_2463 | -
CGT | L-Glutamate + Mercaptopyruvate <-> 2-Oxoglutarate + L-Cysteine | cytosol | 2.6.1.1, 2.6.1.3 | bst:GYO_1248 or bst:GYO_2463 | -
L-Cysteine Hydrogen-Sulfide-Lyase (Deaminating; Pyruvate-Forming) | H2O + L-Cysteine -> NH3 + Pyruvate + H+ + H2S | cytosol | 4.1.99.1, 4.4.1.1, 4.4.1.28 | tta:Theth_1508 or bst:GYO_1495 or fno:Fnod_0217 or bst:GYO_3432 or bst:GYO_2965 | -
O-Acetyl-L-Homoserine:Hydrogen Sulfide S-(3-Amino-3-Carboxypropyl)Transferase | H2S + O-Acetyl-L-homoserine -> Acetate + Homocysteine | cytosol | 2.5.1.49, 4.2.99.10 | tro:trd_A0827 | -
5-Methyltetrahydrofolate:L-homocysteine S-methyltransferase | 5-Methyltetrahydrofolate + Homocysteine <-> L-Methionine + Tetrahydrofolate | cytosol | 2.1.1.13 | daa:AKL17_2636 | -
Methionine Adenosyltransferase | H2O + ATP + L-Methionine -> Phosphate + PPi + S-Adenosyl-L-methionine + H+ | cytosol | 2.5.1.6 | bsu:BSU30550 | -
DNA (cytosine-5-)-methyltransferase | DNA cytosine + S-Adenosyl-L-methionine <-> DNA 5-methylcytosine + S-Adenosyl-homocysteine + H+ | cytosol | 2.1.1.37 | rhey:FEE42_12115 or ank:AnaeK_3948 or mbh:MMB_0688 | -
S-Adenosyl-L-homocysteine homocysteinylribohydrolase | H2O + S-Adenosyl-homocysteine <-> S-Ribosylhomocysteine + Adenine | cytosol | 3.2.2.9 | bss:BSUW23_13190 | -
S-Methyl-5'-Thioadenosine:Phosphate S-Methyl-5-Thio-Alpha-D-Ribosyl-Transferase | methylthioribose-1-phosphate + Adenine -> Phosphate + 5-Methylthioadenosine | cytosol | 2.4.2.28 | tmr:Tmar_1098 or thef:E1B22_09150 | -
Putrescine Aminopropyltransferase | Putrescine + S-Adenosylmethioninamine <-> 5-Methylthioadenosine + Spermidine + H+ | cytosol | 2.5.1.16 | bsu:BSU37500 | -
S-Adenosylmethioninamine:Spermidine 3-Aminopropyltransferase | Spermine + H+ + 5-Methylthioadenosine <-> Spermidine + S-Adenosylmethioninamine | cytosol | 2.5.1.16, 2.5.1.22 | bsu:BSU37500 | -
5'-methylthioadenosine nucleosidase | H2O + 5-Methylthioadenosine <-> Adenine + 5-Methylthio-D-ribose | cytosol | 3.2.2.16, 3.2.2.9 | bss:BSUW23_13190 | -
ATP:S5-methyl-5-thio-D-ribose 1-phosphotransferase | 5-Methylthio-D-ribose + ATP -> methylthioribose-1-phosphate + ADP + H+ | cytosol | 2.7.1.100 | bss:BSUW23_06965 | -
5-Methylthio-5-deoxy-D-ribose-1-phosphate ketol-isomerase | methylthioribose-1-phosphate <-> methylthioribulose-1-phosphate | cytosol | 5.3.1.23 | bst:GYO_1682 | -
S-Methyl-5-thio-D-ribulose-1-phosphate hydro-lyase | methylthioribulose-1-phosphate -> 2,3-diketo5-methylthio-1-phosphopentane + H2O | cytosol | 4.2.1.109 | bsr:I33_1532 | -
2,3-Diketo-5-Methylthiopentyl-1-Phosphate Keto---Enol-Isomerase | 2,3-diketo5-methylthio-1-phosphopentane <-> 2-Hydroxy-3-keto-5-methylthiopentenyl-1-phosphate | cytosol | 3.1.3.77, 5.3.2.5 | bst:GYO_1686 | -
2-hydroxy-3-keto-5-methylthiopentenyl-1-phosphate phophatase | H2O + 2-Hydroxy-3-keto-5-methylthiopentenyl-1-phosphate -> Phosphate + 1,2-dihydroxy-3-keto-5-methylthiopentene | cytosol | 3.1.3.77, 3.1.3.87 | bsl:A7A1_1504 | -
1,2-Dihydroxy-5-(Methylthio)Pent-1-En-3-One:Oxygen Oxidoreductase | 1,2-dihydroxy-3-keto-5-methylthiopentene + O2 -> 4-methylthio 2-oxobutyrate + Formate + 2 H+ | cytosol | 1.13.11.54 | bsl:A7A1_1506 | -
S-(5-deoxy-D-ribos-5-yl)-L-homocysteine homocysteine-lyase[(4S)-4,5-dihydroxypentan-2,3-dione-forming] | S-Ribosylhomocysteine -> N-(3-Oxododecanoyl)homoserine lactone + Homocysteine | cytosol | 4.4.1.21 | bsu:BSU30670 | -
S-Adenosyl-L-methionine:L-homocysteine S-methyltransferase | S-Adenosyl-L-methionine + Homocysteine -> S-Adenosyl-homocysteine + L-Methionine + H+ | cytosol | 2.1.1.10 | bss:BSUW23_01225 | -
Adenosylmethionine Decarboxylase | S-Adenosyl-L-methionine + H+ -> CO2 + S-Adenosylmethioninamine | cytosol | 4.1.1.50 | bsu:BSU29010 | -
Cysteine Synthase | H2S + O-Acetyl-L-serine -> Acetate + L-Cysteine | cytosol | 2.5.1.47, 2.5.1.65 | pfla:Pflav_073950 or bsr:I33_3053 or bph:Bphy_7479 or toc:Toce_0711 or csr:Cspa_c17650 or bsr:I33_0087 | -
O-Acetyl-L-Homoserine Succinate-Lyase (Adding Cysteine) | O-Acetyl-L-homoserine + L-Cysteine -> Acetate + H+ + Cystathionine | cytosol | 2.5.1.48 | bss:BSUW23_06010 | -
(R)-2-hydroxyacid:NAD+ oxidoreductase | NAD + (2R)-3-Sulfolactate <-> NADH + H+ + 3-Sulfopyruvate | cytosol | 1.1.1.272, 1.1.1.337 | bsl:A7A1_0769 | -
Acetyl-CoA:L-homoserine O-acetyltransferase | Acetyl-CoA + L-Homoserine -> CoA + O-Acetyl-L-homoserine | cytosol | 2.3.1.31 | ssyi:EKG83_28255 or bht:DIC78_20540 | -
Serine Acetyltransferase | Acetyl-CoA + L-Serine <-> CoA + O-Acetyl-L-serine | cytosol | 2.3.1.30 | bsu:BSU00930 or ssam:E3D00_05575 or bsym:CIT39_05030 | -
3-Mercaptolactate:NAD+ oxidoreductase | 3-Mercaptolactate + NAD <-> NADH + H+ + Mercaptopyruvate | cytosol | 1.1.1.27 | bst:GYO_4551 | -

Genes: bss:BSUW23_06965, cbi:CLJ_B0032, ppun:PP4_08180, bst:GYO_3210, bsl:A7A1_1506, nph:NP_2670A, bsr:I33_1532, bsu:BSU37500, tmr:Tmar_1098, thef:E1B22_09150, tta:Theth_1508, bst:GYO_1495, fno:Fnod_0217, bst:GYO_3432, bst:GYO_2965, balm:BsLM_1439, anm:GFC28_1481, mdv:C5Q96_00430, bsu:BSU30670, bst:GYO_1682, rhey:FEE42_12115, ank:AnaeK_3948, mbh:MMB_0688, bsn:BSn5_10490, bss:BSUW23_19320, bst:GYO_1639, bss:BSUW23_06010, bss:BSUW23_13190, bst:GYO_1686, bss:BSUW23_08155, bsu:BSU15860, tro:trd_A0827, bst:GYO_1248, bst:GYO_2463, daa:AKL17_2636, ssyi:EKG83_28255, bht:DIC78_20540, pfla:Pflav_073950, bsr:I33_3053, bph:Bphy_7479, toc:Toce_0711, csr:Cspa_c17650, bsr:I33_0087, bsl:A7A1_1504, bsu:BSU00930, ssam:E3D00_05575, bsym:CIT39_05030, bsl:A7A1_0769, bsu:BSU29010, bst:GYO_4551, bss:BSUW23_01225, bsu:BSU30550